A KEGG organism pathway
Organism: Wolbachia endosymbiont of Drosophila melanogaster (Prokaryotes > Bacteria > Alphaproteobacteria > Wolbachia)
The steps and any description are KEGG's general ones. This genome's genes are matched to them by orthology.

Reactions:
* L-Selenocystathionine => Selenohomocysteine. L-Selenocystathionine + H2O <=> Selenohomocysteine + Ammonia + Pyruvate (R04941, EC 4.4.1.13). Catalysed by cysteine-S-conjugate beta-lyase: metC (WD_0925).
* L-Selenomethionine => Selenomethionyl-tRNA(Met). ATP + L-Selenomethionine + tRNA(Met) <=> AMP + Diphosphate + Selenomethionyl-tRNA(Met) (R04773, EC 6.1.1.10). Catalysed by methionyl-tRNA synthetase: metG (WD_0352).
* Selenite => Hydrogen selenide. Hydrogen selenide + 3 NADP+ + 3 H2O <=> Selenite + 3 NADPH + 5 H+ (R03596, EC 1.8.1.9). Catalysed by thioredoxin reductase (NADPH): WD_0982, trxB (WD_0755).
* Methylselenic acid => Methaneselenol. 2 NADPH + 2 H+ + Methylselenic acid <=> 2 NADP+ + 2 H2O + Methaneselenol (R09372, EC 1.8.1.9). Catalysed by thioredoxin reductase (NADPH): WD_0982, trxB.

This pathway is Selenocompound metabolism - Wolbachia endosymbiont of Drosophila melanogaster.
KEGG pathway wol00450
Class: Metabolism > Metabolism of other amino acids
